One subsystem of Path2Models BMID000000141813, a genome-scale metabolic model of Lysinibacillus sphaericus (strain C3-41): 28 reactions and 25 genes.
The model assigns no subsystems; reactions are grouped by the KEGG pathway of their KEGG reaction, so a group may be only a fragment of its pathway. Arrows are two-way because the pipeline did not curate directions.

1. 5,10-Methylenetetrahydrofolate:dUMP C-methyltransferase, EC 2.1.1.45
   (6R)-5,10-methylenetetrahydrofolate + dUMP ⇌ dTMP + dihydrofolate(2-)  (intracellular)
   Genes: Bsph_2692 or MetaCyc_GJEL_2702_MONOMER

2. 5,6,7,8-tetrahydrofolate:NAD+ oxidoreductase, EC 1.5.1.3
   H(+) + NADH(2-) + dihydrofolate(2-) ⇌ (6S)-5,6,7,8-tetrahydrofolate + NAD(+)  (intracellular)
   Genes: Bsph_2724

3. dihydrofolate:NAD+ oxidoreductase, EC 1.5.1.3
   H(+) + NADH(2-) + folate ⇌ dihydrofolate(2-) + NAD(+)  (intracellular)
   Genes: Bsph_2724

4. 5,6,7,8-tetrahydrofolate:NADP+ oxidoreductase, EC 1.5.1.3
   H(+) + dihydrofolate(2-) + NADPH ⇌ NADP(+) + (6S)-5,6,7,8-tetrahydrofolate  (intracellular)
   Genes: Bsph_2724 or MetaCyc_GJEL_2733_MONOMER

5. dihydrofolate:NADP+ oxidoreductase, EC 1.5.1.3
   H(+) + NADPH + folate ⇌ dihydrofolate(2-) + NADP(+)  (intracellular)
   Genes: Bsph_2724

6. 5,10-methylenetetrahydrofolate:NADP+ oxidoreductase, EC 1.5.1.5
   (6R)-5,10-methylenetetrahydrofolate + NADP(+) ⇌ (6R)-5,10-methenyltetrahydrofolate + NADPH  (intracellular)
   Genes: Bsph_3514 or MetaCyc_GJEL_3497_MONOMER

7. R04326, EC 2.1.2.2
   H2O + N(1)-(5-phospho-D-ribosyl)glycinamide(1-) + (6R)-5,10-methenyltetrahydrofolate ⇌ 2 H(+) + N(2)-formyl-N(1)-(5-phospho-D-ribosyl)glycinamide(2-) + (6S)-5,6,7,8-tetrahydrofolate  (intracellular)
   Genes: Bsph_0217

8. 10-Formyltetrahydrofolate:5'-phosphoribosylglycinamide formyltransferase, EC 2.1.2.2
   H(+) + N(2)-formyl-N(1)-(5-phospho-D-ribosyl)glycinamide(2-) + (6S)-5,6,7,8-tetrahydrofolate ⇌ 10-formyltetrahydrofolate(2-) + N(1)-(5-phospho-D-ribosyl)glycinamide(1-)  (intracellular)
   Genes: Bsph_0217 or Bsph_0218 or Bsph_2203 or MetaCyc_GJEL_231_MONOMER

9. 10-Formyltetrahydrofolate:5'-phosphoribosyl-5-amino-4-imidazolecarboxamide formyltransferase, EC 2.1.2.3
   10-formyltetrahydrofolate(2-) + 5-amino-1-(5-phospho-D-ribosyl)imidazole-4-carboxamide(2-) ⇌ 5-formamido-1-(5-phospho-D-ribosyl)imidazole-4-carboxamide(2-) + (6S)-5,6,7,8-tetrahydrofolate  (intracellular)
   Genes: Bsph_0218 or Bsph_0217 or Bsph_2203 or MetaCyc_GJEL_232_MONOMER

10. 5,10-Methylenetetrahydrofolate:glycine hydroxymethyltransferase, EC 2.1.2.1
   (6R)-5,10-methylenetetrahydrofolate + H2O + glycine ⇌ L-serine + (6S)-5,6,7,8-tetrahydrofolate  (intracellular)
   Genes: Bsph_1005 or Bsph_3609 or MetaCyc_GJEL_1053_MONOMER

11. S-aminomethyldihydrolipoylprotein:(6S)-tetrahydrofolate aminomethyltransferase (ammonia-forming), EC 2.1.2.10
   NH4(+) + dihydrolipoylprotein + (6R)-5,10-methylenetetrahydrofolate ⇌ (6S)-5,6,7,8-tetrahydrofolate + S(8)-aminomethyldihydrolipoylprotein  (intracellular)
   Genes: Bsph_3609 or Bsph_1005

12. 5-Methyltetrahydrofolate:L-homocysteine S-methyltransferase, EC 2.1.1.13, 2.1.1.14
   L-methionine zwitterion + (6S)-5,6,7,8-tetrahydrofolate ⇌ homocysteine zwitterion + 5-methyltetrahydrofolate(2-)  (intracellular)
   Genes: Bsph_0176 or Bsph_0175 or Bsph_2978 or MetaCyc_GJEL_190_MONOMER

13. Trimethylsulfonium:tetrahydrofolate N-methyltransferase, EC 2.1.1.19
   H(+) + 5-methyltetrahydrofolate(2-) + dimethyl sulfide ⇌ trimethylsulfonium + (6S)-5,6,7,8-tetrahydrofolate  (intracellular)

14. 10-Formyltetrahydrofolate:L-methionyl-tRNA N-formyltransferase, EC 2.1.2.9
   (6S)-5,6,7,8-tetrahydrofolate + N-formylmethionyl-tRNA(fMet) ⇌ 10-formyltetrahydrofolate(2-) + Met-tRNA(Met)  (intracellular)
   Genes: Bsph_1489

15. 5,10-Methenyltetrahydrofolate 5-hydrolase (decyclizing), EC 3.5.4.9, 6.3.4.3
   H2O + (6R)-5,10-methenyltetrahydrofolate ⇌ H(+) + 10-formyltetrahydrofolate(2-)  (intracellular)
   Genes: Bsph_3514 or MetaCyc_GJEL_3497_MONOMER

16. Formate:tetrahydrofolate ligase (ADP-forming), EC 3.5.4.9, 6.3.4.3
   ATP + formate + (6S)-5,6,7,8-tetrahydrofolate ⇌ 10-formyltetrahydrofolate(2-) + ADP + phosphate  (intracellular)
   Genes: Bsph_2203 or Bsph_0217 or Bsph_0218 or MetaCyc_GJEL_2227_MONOMER or MetaCyc_GJEL_2228_MONOMER

17. 10-Formyltetrahydrofolate amidohydrolase, EC 3.5.1.10
   H2O + 10-formyltetrahydrofolate(2-) ⇌ H(+) + formate + (6S)-5,6,7,8-tetrahydrofolate  (intracellular)

18. 5,6,7,8-tetrahydrofolate:NAD+ oxidoreductase, EC 1.5.1.3
   2 H(+) + 2 NADH(2-) + folate ⇌ (6S)-5,6,7,8-tetrahydrofolate + 2 NAD(+)  (intracellular)
   Genes: Bsph_2724

19. 5,10-methylenetetrahydrofolate:NAD+ oxidoreductase, EC 1.5.1.15, 1.5.1.5
   (6R)-5,10-methylenetetrahydrofolate + NAD(+) ⇌ NADH(2-) + (6R)-5,10-methenyltetrahydrofolate  (intracellular)
   Genes: Bsph_3514 or MetaCyc_GJEL_3497_MONOMER

20. 5-Formyltetrahydrofolate cyclo-ligase (ADP-forming), EC 6.3.3.2
   H(+) + ATP + 5-Formyltetrahydrofolate ⇌ H(+) + (6R)-5,10-methenyltetrahydrofolate + ADP + phosphate  (intracellular)
   Genes: Bsph_3624

21. S-Aminomethyldihydrolipoylprotein:(6S)-tetrahydrofolate aminomethyltransferase (ammonia-forming), EC 2.1.2.10
   H2O + (6R)-5,10-methenyltetrahydrofolate ⇌ H(+) + 5-Formyltetrahydrofolate  (intracellular)
   Genes: Bsph_3609

22. 5-Formiminotetrahydrofolate ammonia-lyase (cyclizing), EC 4.3.1.4
   2 H(+) + 5-formimidoyltetrahydrofolate(2-) ⇌ NH4(+) + (6R)-5,10-methenyltetrahydrofolate  (intracellular)

23. 5-methyltetrahydrofolate:NAD+ oxidoreductase, EC 1.5.1.20
   H(+) + NADH(2-) + (6R)-5,10-methylenetetrahydrofolate ⇌ 5-methyltetrahydrofolate(2-) + NAD(+)  (intracellular)
   Genes: MetaCyc_GJEL_189_MONOMER

24. 5-methyltetrahydrofolate:ferredoxin oxidoreductase, EC 1.5.7.1
   2 H(+) + 2 reduced ferredoxin + (6R)-5,10-methylenetetrahydrofolate ⇌ 2 oxidized ferredoxin + 5-methyltetrahydrofolate(2-)  (intracellular)
   Genes: MetaCyc_GJEL_189_MONOMER

25. 5,6,7,8-tetrahydrofolate:NADP+ oxidoreductase, EC 1.5.1.3
   2 H(+) + 2 NADPH + folate ⇌ 2 NADP(+) + (6S)-5,6,7,8-tetrahydrofolate  (intracellular)
   Genes: Bsph_2724

26. 5-Formiminotetrahydrofolate:L-glutamate N-formiminotransferase, EC 2.1.2.5, 4.3.1.4
   L-glutamate + 5-formimidoyltetrahydrofolate(2-) ⇌ N-formimidoyl-L-glutamate(1-) + (6S)-5,6,7,8-tetrahydrofolate  (intracellular)
   Genes: Bsph_0529 or Bsph_3234

27. 5,10-Methylenetetrahydrofolate:D-alanine 2-hydroxymethyltransferase, EC 2.1.2.7
   D-alanine zwitterion + (6R)-5,10-methylenetetrahydrofolate + H2O ⇌ 2-methylserine zwitterion + (6S)-5,6,7,8-tetrahydrofolate  (intracellular)
   Genes: Bsph_1005 or Bsph_3609

28. 5-Formiminotetrahydrofolate:glycine N-formiminotransferase, EC 2.1.2.4
   glycine + 5-formimidoyltetrahydrofolate(2-) ⇌ N-formimidoylglycine zwitterion + (6S)-5,6,7,8-tetrahydrofolate  (intracellular)

Subsystem: One carbon pool by folate